Lactobacillus plantarum strain S2T10D (Tjmoutinho/Lactobacillus): Methane metabolism
Organism: Lactiplantibacillus plantarum
3 reactions and 6 genes.
The model file names no subsystems; reactions are grouped by the subsystem or pathway that their identifiers have in BiGG, VMH, KEGG or MetaCyc, so a group may be only a fragment of its pathway.

reaction | equation | compartment | EC | gene rule | PMID
ATP:D-fructose-6-phosphate 1-phosphotransferase | ATP + D-fructose-6-phosphate <=> ADP + H+ + D-fructose-1,6-bisphosphate | cytosol | 2.7.1.11 | (1590_._478_._peg_._1298 or 1590_._478_._peg_._2411) or (1590_._478_._peg_._1104 or 1590_._478_._peg_._813) | -
D-Fructose-1,6-bisphosphate 1-phosphohydrolase | H2O + D-fructose-1,6-bisphosphate => Phosphate + D-fructose-6-phosphate | cytosol | 3.1.3.11 | 1590_._478_._peg_._787 | -
D-fructose-1,6-bisphosphate D-glyceraldehyde-3-phosphate-lyase (glycerone-phosphate-forming) | D-fructose-1,6-bisphosphate <=> Glycerone-phosphate + Glyceraldehyde3-phosphate | cytosol | 4.1.2.13 | 1590_._478_._peg_._318 | -

Genes: 1590_._478_._peg_._1298, 1590_._478_._peg_._2411, 1590_._478_._peg_._1104, 1590_._478_._peg_._813, 1590_._478_._peg_._787, 1590_._478_._peg_._318